Streptomycin biosynthesis in Escherichia coli str. K-12 substr. W3110
Subsystem of Escherichia coli W3110 (ModelSEED/ProjectNotebooks), a genome-scale metabolic model of Escherichia coli str. K-12 substr. W3110. It holds 6 reactions and 9 genes.
The model file names no subsystems; reactions are grouped by the subsystem or pathway that their identifiers have in BiGG, VMH, KEGG or MetaCyc, so a group may be only a fragment of its pathway.

- H2O + Inositol 3-phosphate => Phosphate + L-Inositol + H+ in the cytosol. 1D-myo-Inositol 3-phosphate phosphahydrolase (EC 3.1.3.25), encoded by peg_2455.
- Glucose-1-phosphate + TTP <=> PPi + dTDPglucose in the cytosol. dTTP:alpha-D-glucose-1-phosphate thymidylyltransferase (EC 2.7.7.24), encoded by peg_3344 or peg_349 or peg_1975.
- dTDPglucose => dTDP-4-oxo-6-deoxy-D-glucose + H2O in the cytosol. dTDPglucose 4,6-hydro-lyase (EC 4.2.1.46), encoded by peg_3345 or peg_1977.
- dTDP-4-oxo-6-deoxy-D-glucose <=> dTDP-4-oxo-L-rhamnose in the cytosol. dTDP-4-dehydro-6-deoxy-D-glucose 3,5-epimerase (EC 5.1.3.13), encoded by peg_1974.
- dTDP-rhamnose + NADP <=> NADPH + H+ + dTDP-4-oxo-L-rhamnose in the cytosol. dTDP-6-deoxy-L-mannose:NADP+ 4-oxidoreductase (EC 1.1.1.133), encoded by peg_1976.
- D-Glucose + ATP <=> D-glucose-6-phosphate + ADP in the cytosol. ATP:D-glucose 6-phosphotransferase (EC 2.7.1.1, 2.7.1.2), encoded by peg_2324.

Genes: peg_2455, peg_3344, peg_349, peg_1975, peg_3345, peg_1977, peg_2324, peg_1974, peg_1976